Histidine metabolism in Arabidopsis thaliana
Subsystem of Model Exported from COBRA Toolbox (emilpaulitz/PCM), a genome-scale metabolic model of Arabidopsis thaliana. It holds 18 reactions and 11 genes.

reaction | equation | compartment | EC | gene rule | PMID
1-(5-phospho-D-ribosyl)-ATP:diphosphate phospho-alpha-D-ribosyl-transferase | Diphosphate, Pyrophosphate + 1-(5-Phospho-D-ribosyl)-ATP + 4.60453 prot_Q8GSJ1 → Adenosine 5-triphosphate + 6 H+, proton + 5-Phosphoribosyl 1-pyrophosphate | chloroplast | 2.4.2.17 | ATP-PRT2 [At1g09795] | -
1-(5-phospho-D-ribosyl)-ATP:diphosphate phospho-alpha-D-ribosyl-transferase (reversible) | Adenosine 5-triphosphate + 6 H+, proton + 5-Phosphoribosyl 1-pyrophosphate + 4.60453 prot_Q8GSJ1 → Diphosphate, Pyrophosphate + 1-(5-Phospho-D-ribosyl)-ATP | chloroplast | 2.4.2.17 | ATP-PRT2 [At1g09795] | -
1-(5-phospho-D-ribosyl)-ATP:diphosphate phospho-alpha-D-ribosyl-transferase | Diphosphate, Pyrophosphate + 1-(5-Phospho-D-ribosyl)-ATP + 4.58395 prot_Q9S762 → Adenosine 5-triphosphate + 6 H+, proton + 5-Phosphoribosyl 1-pyrophosphate | chloroplast | 2.4.2.17 | ATP-PRT1 [At1g58080] | -
1-(5-phospho-D-ribosyl)-ATP:diphosphate phospho-alpha-D-ribosyl-transferase (reversible) | Adenosine 5-triphosphate + 6 H+, proton + 5-Phosphoribosyl 1-pyrophosphate + 4.58395 prot_Q9S762 → Diphosphate, Pyrophosphate + 1-(5-Phospho-D-ribosyl)-ATP | chloroplast | 2.4.2.17 | ATP-PRT1 [At1g58080] | -
Phosphoribosyl-ATP pyrophosphohydrolase | H2O, water + 1-(5-Phospho-D-ribosyl)-ATP + 0.0167343 prot_O82768 → Diphosphate, Pyrophosphate + 3 H+, proton + Phosphoribosyl-AMP | chloroplast | 3.6.1.31 | AT-IE [At1g31860] | -
L-histidinol:NAD+ oxidoreductase (reversible) | NADH + H+, proton + L-histidinal + 1.49664 prot_Q9C5U8 → L-histidinol + NAD+ | chloroplast | 1.1.1.23 | HDH [At5g63890] | -
L-histidinol:NAD+ oxidoreductase | L-histidinol + NAD+ + 0.399389 prot_Q9C5U8 → NADH + H+, proton + L-histidinal | chloroplast | 1.1.1.23 | HDH [At5g63890] | -
5-Amino-2-oxopentanoate:2-oxoglutarate aminotransferase | alpha-Ketoglutarate, 2-Oxoglutarate + H+, proton + L-Histidinol phosphate + 0.0304088 prot_P0DI07 → Glutamate + 3-(Imidazol-4-yl)-2-oxopropyl phosphate | chloroplast | 2.6.1.9 | HISN6B [At1g71920] | -
5-Amino-2-oxopentanoate:2-oxoglutarate aminotransferase (reversible) | Glutamate + 3-(Imidazol-4-yl)-2-oxopropyl phosphate + 0.00417876 prot_P0DI07 → alpha-Ketoglutarate, 2-Oxoglutarate + H+, proton + L-Histidinol phosphate | chloroplast | 2.6.1.9 | HISN6B [At1g71920] | -
5-Amino-2-oxopentanoate:2-oxoglutarate aminotransferase | alpha-Ketoglutarate, 2-Oxoglutarate + H+, proton + L-Histidinol phosphate + 0.0304088 prot_B9DHD3 → Glutamate + 3-(Imidazol-4-yl)-2-oxopropyl phosphate | chloroplast | 2.6.1.9 | HPA1 [At5g10330] | -
5-Amino-2-oxopentanoate:2-oxoglutarate aminotransferase (reversible) | Glutamate + 3-(Imidazol-4-yl)-2-oxopropyl phosphate + 0.00417876 prot_B9DHD3 → alpha-Ketoglutarate, 2-Oxoglutarate + H+, proton + L-Histidinol phosphate | chloroplast | 2.6.1.9 | HPA1 [At5g10330] | -
L-histidinol-phosphate phosphohydrolase | H2O, water + L-Histidinol phosphate + 0.00496301 prot_Q6NPM8 → Orthophosphate + 2 H+, proton + L-histidinol | chloroplast | 3.1.3.15 | IMPL2 [At4g39120] | -
L-histidinal:NAD+ oxidoreductase | H2O, water + L-histidinal + NAD+ + 1.49664 prot_Q9C5U8 → NADH + H+, proton + L-Histidine | chloroplast | 1.1.1.23 | HDH [At5g63890] | -
1-(5-phospho-D-ribosyl)-AMP 1,6-hydrolase | H2O, water + Phosphoribosyl-AMP + 0.888552 prot_O82768 → 5-(5-Phospho-D-ribosylaminoformimino)-1-(5-phosphoribosyl)-imidazole-4-carboxamide | chloroplast | 3.5.4.19 | AT-IE [At1g31860] | -
N-(5'-phospho-D-ribosylformimino)-5-amino-1- (5''-phospho-D-ribosyl)-4-imidazolecarboxamide ketol-isomerase; | 5-(5-Phospho-D-ribosylaminoformimino)-1-(5-phosphoribosyl)-imidazole-4-carboxamide + 0.289627 prot_O82782 → N-(5'-Phospho-D-1'-ribulosylformimino)-5-amino-1-(5''-phospho-D-ribosyl)-4-imidazolecarboxamide | chloroplast | 5.3.1.16 | APG10 [At2g36230] | -
5-[(5-phospho-1-deoxy-D-ribulos-1-ylamino)methylideneamino]-1-(5-phospho-beta-D-ribosyl)imidazole-4-carboxamide D-erythro-1-(imidazol-4-yl)glycerol 3-phosphate-lyase (L-glutamine-hydrolysing; 5-amino-1-(5-phospho-beta-D-ribosyl)imidazole-4-carboxamide-forming) | Glutamine + N-(5'-Phospho-D-1'-ribulosylformimino)-5-amino-1-(5''-phospho-D-ribosyl)-4-imidazolecarboxamide + 2.18115 prot_Q9SZ30 → Glutamate + 3 H+, proton + D-erythro-1-(Imidazol-4-yl)glycerol 3-phosphate + 5-amino-1-(5-phospho-D-ribosyl)imidazole-4-carboxamide | chloroplast | 4.3.2.10 | AT-HF [At4g26900] | -
D-erythro-1-(Imidazol-4-yl)glycerol 3-phosphate hydro-lyase | D-erythro-1-(Imidazol-4-yl)glycerol 3-phosphate + 0.00811806 prot_P34047 → H2O, water + 3-(Imidazol-4-yl)-2-oxopropyl phosphate | chloroplast | 4.2.1.19 | IGPD [At3g22425] | -
D-erythro-1-(Imidazol-4-yl)glycerol 3-phosphate hydro-lyase | D-erythro-1-(Imidazol-4-yl)glycerol 3-phosphate + 0.00817333 prot_O23346 → H2O, water + 3-(Imidazol-4-yl)-2-oxopropyl phosphate | chloroplast | 4.2.1.19 | HISN5B [At4g14910] | -